One subsystem of AGORA2 Escherichia coli KTE16, a genome-scale metabolic model of Escherichia coli KTE16, version 2.01: 205 reactions and 80 genes (part 1 of 2).

1. 2-Acyl-1-(1-alkenyl)-sn-glycero-3-phosphate hydrolase
   2-Acyl-1-(1-Alkenyl)-Sn-Glycero-3-Phosphate + H2O <=> 1-Alkenyl-2-acylglycerol + 2 H+ + phosphate  (cytosol)
   Genes: WP_001350296.1

2. CDPcholine:1-alkenyl-2-acylglycerol cholinephosphotransferase
   1-Alkenyl-2-acylglycerol + CDPcholine <=> Choline plasmalogen + CMP + H+  (cytosol)
   Genes: WP_001296197.1

3. Acetyl-CoA:1-alkyl-sn-glycero-3-phosphate 2-O-acetyltransferase
   1-alkyl-sn-glycerol 3-phosphate(1-) + Acetyl-CoA + H+ <=> 2-Acetyl-1-alkyl-sn-glycero-3-phosphate + CoA  (cytosol)
   Genes: WCY_RS12245 or WP_000989438.1

4. 14-methyl-hexa-decanoyl-ACP[acyl-carrier-protein] transferase, EC 2.3.1.180
   14-methyl-hexa-decanoyl-ACP + CoA <=> acyl carrier protein + fa12coa,Anteiso-C17:0 CoA Anteisoheptadecanoyl-CoA  (cytosol)
   Genes: WP_000191380.1 or WCY_RS15175 or WCY_RS10605

5. 2-methylbutanoyl-CoA[acyl-carrier-protein] transferase, EC 2.3.1.180
   2-methylbutanoyl-CoA(4-) + acyl carrier protein <=> 2-methylbutanoyl-ACP,2-methylbutyryl-ACP + CoA  (cytosol)
   Genes: WP_000191380.1 or WCY_RS15175 or WCY_RS10605

6. 12-methyl-tetra-decanoyl-ACP[acyl-carrier-protein] transferase, EC 2.3.1.180
   12-methyl-tetra-decanoyl-ACP + CoA <=> acyl carrier protein + fa4coa,Anteiso-C15:0 CoA Anteisopentadecanoyl-CoA  (cytosol)
   Genes: WP_000191380.1 or WCY_RS15175 or WCY_RS10605

7. 2-methylpropionyl-CoA[acyl-carrier-protein] transferase, EC 2.3.1.180
   acyl carrier protein + isobutyryl-CoA(4-) <=> 2-methylpropionyl-ACP,isobutyryl-ACP + CoA  (cytosol)
   Genes: WP_000191380.1 or WCY_RS15175 or WCY_RS10605

8. 14-methyl-pentadecanoyl-ACP[acyl-carrier-protein] transferase, EC 2.3.1.180
   14-methyl-pentadecanoyl-ACP + CoA <=> acyl carrier protein + fa6coa,Iso-C16:0 CoA Isohexadecanoyl-CoA  (cytosol)
   Genes: WCY_RS15175 or WP_000191380.1 or WCY_RS10605

9. 15-methyl-hexa-decanoyl-ACP[acyl-carrier-protein] transferase, EC 2.3.1.180
   15-methyl-hexa-decanoyl-ACP + CoA <=> acyl carrier protein + fa11coa, Iso-C17:0 CoA Isoheptadecanoyl-CoA  (cytosol)
   Genes: WP_000191380.1 or WCY_RS15175 or WCY_RS10605

10. 13-methyl-tetra-decanoyl-ACP[acyl-carrier-protein] transferase, EC 2.3.1.180
   13-methyl-tetra-decanoyl-ACP + CoA <=> acyl carrier protein + fa3coa,Iso-C15:0 CoA Isopentadecanoyl-CoA  (cytosol)
   Genes: WCY_RS10605 or WCY_RS15175 or WP_000191380.1

11. 12-methyl-tridecanoyl-ACP[acyl-carrier-protein] transferase, EC 2.3.1.180
   12-methyl-tridecanoyl-ACP + CoA <=> acyl carrier protein + fa1coa,Iso-C14:0 CoA Isotetradecanoyl-CoA  (cytosol)
   Genes: WCY_RS10605 or WCY_RS15175 or WP_000191380.1

12. 3-methylbutanoyl-CoA[acyl-carrier-protein] transferase, EC 2.3.1.180
   acyl carrier protein + Isovaleryl-CoA <=> 3-methylbutanoyl-ACP,isovaleryl-ACP + CoA  (cytosol)
   Genes: WP_000191380.1 or WCY_RS15175 or WCY_RS10605

13. hexadecanoyl-ACP[acyl-carrier-protein] transferase, EC 2.3.1.180
   CoA + Palmitoyl-ACP (n-C16:0ACP) <=> acyl carrier protein + Palmitoyl-CoA (n-C16:0CoA)  (cytosol)
   Genes: WCY_RS15175 or WP_000191380.1 or WCY_RS10605

14. stearyl-ACP[acyl-carrier-protein] transferase, EC 2.3.1.180
   CoA + Octadecanoyl-ACP (n-C18:0ACP) <=> acyl carrier protein + Stearoyl-CoA (n-C18:0CoA)  (cytosol)
   Genes: WP_000191380.1 or WCY_RS15175 or WCY_RS10605

15. tetradecanoyl-ACP[acyl-carrier-protein] transferase, EC 2.3.1.180
   CoA + Myristoyl-ACP (n-C14:0ACP) <=> acyl carrier protein + Tetradecanoyl-CoA (n-C14:0CoA)  (cytosol)
   Genes: WCY_RS15175 or WP_000191380.1 or WCY_RS10605

16. myristoyl-1-acylglycerol-3-phosphate O-acyltransferase, EC 2.3.1.51
   1-tetradecanoyl-sn-glycerol 3-phosphate + Tetradecanoyl-CoA (n-C14:0CoA) => CoA + 1,2-ditetradecanoyl-sn-glycerol 3-phosphate  (cytosol)
   Genes: WCY_RS04485 or WP_000965712.1 or WP_001162829.1

17. CDP-diacylglycerol synthetase (n-C14:0), EC 2.7.7.41
   CTP + H+ + 1,2-ditetradecanoyl-sn-glycerol 3-phosphate => CDP-1,2-ditetradecanoylglycerol + Diphosphate  (cytosol)
   Genes: WP_000922441.1 or WCY_RS20190

18. CDP-Diacylglycerol pyrophostatase (n-C14:0), EC 3.6.1.26
   CDP-1,2-ditetradecanoylglycerol + H2O => CMP + 2 H+ + 1,2-ditetradecanoyl-sn-glycerol 3-phosphate  (cytosol)
   Genes: WP_001298413.1 or WCY_RS23785

19. Phosphatidylglycerol synthase (n-C14:0), EC 2.7.8.5
   CDP-1,2-ditetradecanoylglycerol + Glycerol 3-phosphate => CMP + H+ + Phosphatidylglycerophosphate (ditetradecanoyl, n-C14:0)  (cytosol)
   Genes: WP_001160187.1 or WCY_RS11215

20. phosphatidylglycerol phosphate phosphatase (n-C14:0), EC 3.1.3.27
   H2O + Phosphatidylglycerophosphate (ditetradecanoyl, n-C14:0) => Phosphatidylglycerol (ditetradecanoyl, n-C14:0) + phosphate  (cytosol)
   Genes: (WCY_RS18605 or WP_000154049.1) or (WP_001256550.1 or WCY_RS14045)

21. myristoyl-cardiolipin synthase, EC 2.7.8.-
   2 Phosphatidylglycerol (ditetradecanoyl, n-C14:0) <=> cardiolipin (tetratetradecanoyl, n-C14:0) + Glycerol  (cytosol)
   Genes: WCY_RS14195 or WCY_RS16785

22. palmitoyl-cardiolipin synthase, EC 2.7.8.-
   2 Phosphatidylglycerol (dihexadecanoyl, n-C16:0) <=> cardiolipin (tetrahexadecanoyl, n-C16:0) + Glycerol  (cytosol)
   Genes: WCY_RS14195 or WCY_RS16785

23. stearoyl-cardiolipin synthase, EC 2.7.8.-
   2 Phosphatidylglycerol (dioctadecanoyl, n-C18:0) <=> cardiolipin (tetraoctadecanoyl, n-C18:0) + Glycerol  (cytosol)
   Genes: WCY_RS16785 or WCY_RS14195

24. anteisopentadecanoyl-cardiolipin synthase, EC 2.7.8.-
   2 Phosphatidylglycerol (12-methyl-tetradecanoyl, anteiso-C15) <=> cardiolipin (12-methyl-tetradecanoyl, anteiso-C15) + Glycerol  (cytosol)
   Genes: WCY_RS14195 or WCY_RS16785

25. anteisoheptadecanoyl-cardiolipin synthase, EC 2.7.8.-
   2 Phosphatidylglycerol (14-methyl-hexadecanoyl, anteiso-C17) <=> cardiolipin (14-methyl-hexadecanoyl, anteiso-C17) + Glycerol  (cytosol)
   Genes: WCY_RS14195 or WCY_RS16785

26. isotetradecanoyl-cardiolipin synthase, EC 2.7.8.-
   2 Phosphatidylglycerol (12-methyltridecanoyl, iso-C14) <=> cardiolipin (12-methyl-tridecanoyl, iso-C14) + Glycerol  (cytosol)
   Genes: WCY_RS16785 or WCY_RS14195

27. isopentadecanoyl-cardiolipin synthase, EC 2.7.8.-
   2 Phosphatidylglycerol (13-methyltetradecanoyl, iso-C15) <=> cardiolipin (13-methyl-tetradecanoyl, iso-C15) + Glycerol  (cytosol)
   Genes: WCY_RS16785 or WCY_RS14195

28. isohexadecanoyl-cardiolipin synthase, EC 2.7.8.-
   2 Phosphatidylglycerol (14-methylpentadecanoyl, iso-C16) <=> cardiolipin (14-methyl-pentadecanoyl, iso-C16) + Glycerol  (cytosol)
   Genes: WCY_RS16785 or WCY_RS14195

29. isoheptadecanoyl-cardiolipin synthase, EC 2.7.8.-
   2 Phosphatidylglycerol (15-methyl-hexadecanoyl, iso-C17) <=> cardiolipin (15-methyl-hexadecanoyl, iso-C17) + Glycerol  (cytosol)
   Genes: WCY_RS16785 or WCY_RS14195

30. Glycerol dehydrogenase, EC 1.1.1.6
   Glycerol + NAD+ => glycerone + H+ + NADH  (cytosol)
   Genes: (WP_000374004.1 or WP_001519424.1 or WCY_RS21790 or WCY_RS17865 or WCY_RS23625) or (WCY_RS23625 or WCY_RS17865 or WP_001519424.1 or WCY_RS21790 or WP_000374004.1)

31. Glycerol Kinase, EC 2.7.1.30
   ATP + Glycerol => ADP + Glycerol 3-phosphate + H+  (cytosol)
   Genes: WCY_RS23745 or WP_000136804.1

32. glycerol-3-phosphate acyltransferase (C12:0), EC 2.3.1.15
   Dodecanoyl-ACP (n-C12:0ACP) + Glycerol 3-phosphate => 1-acyl-sn-glycerol 3-phosphate(2-) + acyl carrier protein  (cytosol)
   Genes: (WP_001272796.1 or WCY_RS23110) or (WCY_RS04245 and WCY_RS15185)

33. 1-tetradecanoyl-sn-glycerol 3-phosphate O-acyltransferase (n-C12:0), EC 2.3.1.51
   1-acyl-sn-glycerol 3-phosphate(2-) + Dodecanoyl-ACP (n-C12:0ACP) => acyl carrier protein + 1,2-didodecanoyl-sn-glycerol 3-phosphate  (cytosol)
   Genes: WCY_RS04485 or WP_001162829.1 or WP_000965712.1

34. CDP-diacylglycerol synthetase (n-C12:0), EC 2.7.7.41
   CTP + H+ + 1,2-didodecanoyl-sn-glycerol 3-phosphate => CDP-1,2-didodecanoylglycerol + Diphosphate  (cytosol)
   Genes: WCY_RS20190 or WP_000922441.1

35. CDP-Diacylglycerol pyrophostatase (n-C12:0), EC 3.6.1.26
   CDP-1,2-didodecanoylglycerol + H2O => CMP + 2 H+ + 1,2-didodecanoyl-sn-glycerol 3-phosphate  (cytosol)
   Genes: WP_001298413.1 or WCY_RS23785

36. Phosphatidylglycerol synthase (n-C12:0), EC 2.7.8.5
   CDP-1,2-didodecanoylglycerol + Glycerol 3-phosphate => CMP + H+ + Phosphatidylglycerophosphate (didodecanoyl, n-C12:0)  (cytosol)
   Genes: WCY_RS11215 or WP_001160187.1

37. phosphatidylglycerol phosphate phosphatase (n-C14:0), EC 3.1.3.27
   H2O + Phosphatidylglycerophosphate (didodecanoyl, n-C12:0) => Phosphatidylglycerol (didodecanoyl, n-C12:0) + phosphate  (cytosol)
   Genes: (WP_000154049.1 or WCY_RS18605) or (WP_001256550.1 or WCY_RS14045)

38. Phosphatidylserine syntase (n-C12:0), EC 2.7.8.8
   CDP-1,2-didodecanoylglycerol + L-serine => CMP + H+ + phosphatidylserine (didodecanoyl, n-C12:0)  (cytosol)
   Genes: WCY_RS07115

39. Phosphatidylserine decarboxylase (n-C12:0), EC 4.1.1.65
   H+ + phosphatidylserine (didodecanoyl, n-C12:0) => CO2 + phosphatidylethanolamine (didodecanoyl, n-C12:0)  (cytosol)
   Genes: WCY_RS22440 or WP_000934942.1

40. Lysophospholipase L1 (2-acylglycerophosphotidate, n-C12:0), EC 3.1.1.5
   1-acyl-sn-glycerol 3-phosphate(2-) + H2O => laurate + Glycerol 3-phosphate + H+  (cytosol)
   Genes: WCY_RS00225 or WP_000487668.1

41. glycerol-3-phosphate acyltransferase (C14:0), EC 2.3.1.15
   Glycerol 3-phosphate + Myristoyl-ACP (n-C14:0ACP) => 1-tetradecanoyl-sn-glycerol 3-phosphate + acyl carrier protein  (cytosol)
   Genes: (WP_001272796.1 or WCY_RS23110) or (WCY_RS15185 and WCY_RS04245)

42. 1-tetradecanoyl-sn-glycerol 3-phosphate O-acyltransferase (n-C14:0), EC 2.3.1.51
   1-tetradecanoyl-sn-glycerol 3-phosphate + Myristoyl-ACP (n-C14:0ACP) => acyl carrier protein + 1,2-ditetradecanoyl-sn-glycerol 3-phosphate  (cytosol)
   Genes: WP_000965712.1 or WP_001162829.1 or WCY_RS04485

43. Lysophospholipase L1 (2-acylglycerophosphotidate, n-C14:0), EC 3.1.1.5
   1-tetradecanoyl-sn-glycerol 3-phosphate + H2O => Glycerol 3-phosphate + H+ + tetradecanoate (n-C14:0)  (cytosol)
   Genes: WCY_RS00225 or WP_000487668.1

44. glycerol-3-phosphate acyltransferase (C14:1), EC 2.3.1.15
   Glycerol 3-phosphate + cis-tetradec-7-enoyl-[acyl-carrier protein] (n-C14:1) => 1-tetradec-7-enoyl-sn-glycerol 3-phosphate + acyl carrier protein  (cytosol)
   Genes: (WP_001272796.1 or WCY_RS23110) or (WCY_RS04245 and WCY_RS15185)

45. 1-tetradec-7-enoyl-sn-glycerol 3-phosphate O-acyltransferase (n-C14:1), EC 2.3.1.51
   1-tetradec-7-enoyl-sn-glycerol 3-phosphate + cis-tetradec-7-enoyl-[acyl-carrier protein] (n-C14:1) => acyl carrier protein + 1,2-ditetradec-7-enoyl-sn-glycerol 3-phosphate  (cytosol)
   Genes: WCY_RS04485 or WP_001162829.1 or WP_000965712.1

46. CDP-diacylglycerol synthetase (n-C14:1), EC 2.7.7.41
   CTP + H+ + 1,2-ditetradec-7-enoyl-sn-glycerol 3-phosphate => CDP-1,2-ditetradec-7-enoylglycerol + Diphosphate  (cytosol)
   Genes: WCY_RS20190 or WP_000922441.1

47. CDP-Diacylglycerol pyrophostatase (n-C14:1), EC 3.6.1.26
   CDP-1,2-ditetradec-7-enoylglycerol + H2O => CMP + 2 H+ + 1,2-ditetradec-7-enoyl-sn-glycerol 3-phosphate  (cytosol)
   Genes: WP_001298413.1 or WCY_RS23785

48. Phosphatidylglycerol synthase (n-C14:1), EC 2.7.8.5
   CDP-1,2-ditetradec-7-enoylglycerol + Glycerol 3-phosphate => CMP + H+ + Phosphatidylglycerophosphate (ditetradec-7-enoyl, n-C14:1)  (cytosol)
   Genes: WP_001160187.1 or WCY_RS11215

49. phosphatidylglycerol phosphate phosphatase (n-C14:1), EC 3.1.3.27
   H2O + Phosphatidylglycerophosphate (ditetradec-7-enoyl, n-C14:1) => Phosphatidylglycerol (ditetradec-7-enoyl, n-C14:1) + phosphate  (cytosol)
   Genes: (WCY_RS18605 or WP_000154049.1) or (WP_001256550.1 or WCY_RS14045)

50. Phosphatidylserine syntase (n-C14:1), EC 2.7.8.8
   CDP-1,2-ditetradec-7-enoylglycerol + L-serine => CMP + H+ + phosphatidylserine (ditetradec-7-enoyl, n-C14:1)  (cytosol)
   Genes: WCY_RS07115

51. Phosphatidylserine decarboxylase (n-C14:1), EC 4.1.1.65
   H+ + phosphatidylserine (ditetradec-7-enoyl, n-C14:1) => CO2 + phosphatidylethanolamine (ditetradec-7-enoyl, n-C14:1)  (cytosol)
   Genes: WCY_RS22440 or WP_000934942.1

52. Lysophospholipase L1 (2-acylglycerophosphotidate, n-C14:1), EC 3.1.1.5
   1-tetradec-7-enoyl-sn-glycerol 3-phosphate + H2O => Glycerol 3-phosphate + H+ + tetradecenoate (n-C14:1)  (cytosol)
   Genes: WCY_RS00225 or WP_000487668.1

53. glycerol-3-phosphate acyltransferase (C16:0), EC 2.3.1.15
   Glycerol 3-phosphate + Palmitoyl-ACP (n-C16:0ACP) => 1-hexadecanoyl-sn-glycerol 3-phosphate + acyl carrier protein  (cytosol)
   Genes: (WCY_RS23110 or WP_001272796.1) or (WCY_RS15185 and WCY_RS04245)

54. palmitoyl-1-acylglycerol-3-phosphate O-acyltransferase, EC 2.3.1.51
   1-hexadecanoyl-sn-glycerol 3-phosphate + Palmitoyl-CoA (n-C16:0CoA) => CoA + 1,2-dihexadecanoyl-sn-glycerol 3-phosphate  (cytosol)
   Genes: WP_000965712.1 or WP_001162829.1 or WCY_RS04485

55. CDP-diacylglycerol synthetase (n-C16:0), EC 2.7.7.41
   CTP + H+ + 1,2-dihexadecanoyl-sn-glycerol 3-phosphate => CDP-1,2-dihexadecanoylglycerol + Diphosphate  (cytosol)
   Genes: WCY_RS20190 or WP_000922441.1

56. CDP-Diacylglycerol pyrophostatase (n-C16:0), EC 3.6.1.26
   CDP-1,2-dihexadecanoylglycerol + H2O => CMP + 2 H+ + 1,2-dihexadecanoyl-sn-glycerol 3-phosphate  (cytosol)
   Genes: WP_001298413.1 or WCY_RS23785

57. Phosphatidylglycerol synthase (n-C16:0), EC 2.7.8.5
   CDP-1,2-dihexadecanoylglycerol + Glycerol 3-phosphate => CMP + H+ + Phosphatidylglycerophosphate (dihexadecanoyl, n-C16:0)  (cytosol)
   Genes: WP_001160187.1 or WCY_RS11215

58. phosphatidylglycerol phosphate phosphatase (n-C16:0), EC 3.1.3.27
   H2O + Phosphatidylglycerophosphate (dihexadecanoyl, n-C16:0) => Phosphatidylglycerol (dihexadecanoyl, n-C16:0) + phosphate  (cytosol)
   Genes: (WCY_RS18605 or WP_000154049.1) or (WP_001256550.1 or WCY_RS14045)

59. Phosphatidylserine syntase (n-C16:0), EC 2.7.8.8
   CDP-1,2-dihexadecanoylglycerol + L-serine => CMP + H+ + phosphatidylserine (dihexadecanoyl, n-C16:0)  (cytosol)
   Genes: WCY_RS07115

60. Phosphatidylserine decarboxylase (n-C16:0), EC 4.1.1.65
   H+ + phosphatidylserine (dihexadecanoyl, n-C16:0) => CO2 + phosphatidylethanolamine (dihexadecanoyl, n-C16:0)  (cytosol)
   Genes: WCY_RS22440 or WP_000934942.1

61. 1-hexadecanoyl-sn-glycerol 3-phosphate O-acyltransferase (n-C16:0), EC 2.3.1.51
   1-hexadecanoyl-sn-glycerol 3-phosphate + Palmitoyl-ACP (n-C16:0ACP) => acyl carrier protein + 1,2-dihexadecanoyl-sn-glycerol 3-phosphate  (cytosol)
   Genes: WP_000965712.1 or WP_001162829.1 or WCY_RS04485

62. Lysophospholipase L1 (2-acylglycerophosphotidate, n-C16:0), EC 3.1.1.5
   1-hexadecanoyl-sn-glycerol 3-phosphate + H2O => Glycerol 3-phosphate + H+ + Hexadecanoate (n-C16:0)  (cytosol)
   Genes: WP_000487668.1 or WCY_RS00225

63. glycerol-3-phosphate acyltransferase (C16:1), EC 2.3.1.15
   Glycerol 3-phosphate + cis-hexadec-9-enoyl-[acyl-carrier protein] (n-C16:1) => 1-hexadec-9-enoyl-sn-glycerol 3-phosphate + acyl carrier protein  (cytosol)
   Genes: (WCY_RS23110 or WP_001272796.1) or (WCY_RS15185 and WCY_RS04245)

64. 1-hexadec-7-enoyl-sn-glycerol 3-phosphate O-acyltransferase (n-C16:1), EC 2.3.1.51
   1-hexadec-9-enoyl-sn-glycerol 3-phosphate + cis-hexadec-9-enoyl-[acyl-carrier protein] (n-C16:1) => acyl carrier protein + 1,2-dihexadec-9-enoyl-sn-glycerol 3-phosphate  (cytosol)
   Genes: WCY_RS04485 or WP_001162829.1 or WP_000965712.1

65. CDP-diacylglycerol synthetase (n-C16:1), EC 2.7.7.41
   CTP + H+ + 1,2-dihexadec-9-enoyl-sn-glycerol 3-phosphate => CDP-1,2-dihexadec-9-enoylglycerol + Diphosphate  (cytosol)
   Genes: WP_000922441.1 or WCY_RS20190

66. CDP-Diacylglycerol pyrophostatase (n-C16:1), EC 3.6.1.26
   CDP-1,2-dihexadec-9-enoylglycerol + H2O => CMP + 2 H+ + 1,2-dihexadec-9-enoyl-sn-glycerol 3-phosphate  (cytosol)
   Genes: WCY_RS23785 or WP_001298413.1

67. Phosphatidylglycerol synthase (n-C16:1), EC 2.7.8.5
   CDP-1,2-dihexadec-9-enoylglycerol + Glycerol 3-phosphate => CMP + H+ + Phosphatidylglycerophosphate (dihexadec-9-enoyl, n-C16:1)  (cytosol)
   Genes: WP_001160187.1 or WCY_RS11215

68. phosphatidylglycerol phosphate phosphatase (n-C16:1), EC 3.1.3.27
   H2O + Phosphatidylglycerophosphate (dihexadec-9-enoyl, n-C16:1) => Phosphatidylglycerol (dihexadec-9-enoyl, n-C16:1) + phosphate  (cytosol)
   Genes: (WP_000154049.1 or WCY_RS18605) or (WCY_RS14045 or WP_001256550.1)

69. Phosphatidylserine syntase (n-C16:1), EC 2.7.8.8
   CDP-1,2-dihexadec-9-enoylglycerol + L-serine => CMP + H+ + phosphatidylserine (dihexadec-9-enoyl, n-C16:1)  (cytosol)
   Genes: WCY_RS07115

70. Phosphatidylserine decarboxylase (n-C16:1), EC 4.1.1.65
   H+ + phosphatidylserine (dihexadec-9-enoyl, n-C16:1) => CO2 + phosphatidylethanolamine (dihexadec-9enoyl, n-C16:1)  (cytosol)
   Genes: WCY_RS22440 or WP_000934942.1

71. Lysophospholipase L1 (2-acylglycerophosphotidate, n-C16:1), EC 3.1.1.5
   1-hexadec-9-enoyl-sn-glycerol 3-phosphate + H2O => Glycerol 3-phosphate + H+ + Hexadecenoate (n-C16:1)  (cytosol)
   Genes: WP_000487668.1 or WCY_RS00225

72. glycerol-3-phosphate acyltransferase (C18:0), EC 2.3.1.15
   Glycerol 3-phosphate + Octadecanoyl-ACP (n-C18:0ACP) => 1-octadecanoyl-sn-glycerol 3-phosphate + acyl carrier protein  (cytosol)
   Genes: (WCY_RS23110 or WP_001272796.1) or (WCY_RS04245 and WCY_RS15185)

73. stearoyl-1-acylglycerol-3-phosphate O-acyltransferase, EC 2.3.1.51
   1-octadecanoyl-sn-glycerol 3-phosphate + Stearoyl-CoA (n-C18:0CoA) => CoA + 1,2-dioctadecanoyl-sn-glycerol 3-phosphate  (cytosol)
   Genes: WP_001162829.1 or WP_000965712.1 or WCY_RS04485

74. CDP-diacylglycerol synthetase (n-C18:0), EC 2.7.7.41
   CTP + H+ + 1,2-dioctadecanoyl-sn-glycerol 3-phosphate => CDP-1,2-dioctadecanoylglycerol + Diphosphate  (cytosol)
   Genes: WP_000922441.1 or WCY_RS20190

75. CDP-Diacylglycerol pyrophostatase (n-C18:0), EC 3.6.1.26
   CDP-1,2-dioctadecanoylglycerol + H2O => CMP + 2 H+ + 1,2-dioctadecanoyl-sn-glycerol 3-phosphate  (cytosol)
   Genes: WCY_RS23785 or WP_001298413.1

76. Phosphatidylglycerol synthase (n-C18:0), EC 2.7.8.5
   CDP-1,2-dioctadecanoylglycerol + Glycerol 3-phosphate => CMP + H+ + Phosphatidylglycerophosphate (dioctadecanoyl, n-C18:0)  (cytosol)
   Genes: WCY_RS11215 or WP_001160187.1

77. phosphatidylglycerol phosphate phosphatase (n-C18:0), EC 3.1.3.27
   H2O + Phosphatidylglycerophosphate (dioctadecanoyl, n-C18:0) => Phosphatidylglycerol (dioctadecanoyl, n-C18:0) + phosphate  (cytosol)
   Genes: (WCY_RS18605 or WP_000154049.1) or (WP_001256550.1 or WCY_RS14045)

78. Phosphatidylserine syntase (n-C18:0), EC 2.7.8.8
   CDP-1,2-dioctadecanoylglycerol + L-serine => CMP + H+ + phosphatidylserine (dioctadecanoyl, n-C18:0)  (cytosol)
   Genes: WCY_RS07115

79. Phosphatidylserine decarboxylase (n-C18:0), EC 4.1.1.65
   H+ + phosphatidylserine (dioctadecanoyl, n-C18:0) => CO2 + phosphatidylethanolamine (dioctadecanoyl, n-C18:0)  (cytosol)
   Genes: WCY_RS22440 or WP_000934942.1

80. 1-octadecanoyl-sn-glycerol 3-phosphate O-acyltransferase (n-C18:0), EC 2.3.1.51
   1-octadecanoyl-sn-glycerol 3-phosphate + Octadecanoyl-ACP (n-C18:0ACP) => acyl carrier protein + 1,2-dioctadecanoyl-sn-glycerol 3-phosphate  (cytosol)
   Genes: WP_000965712.1 or WP_001162829.1 or WCY_RS04485

81. Lysophospholipase L1 (2-acylglycerophosphotidate, n-C18:0), EC 3.1.1.5
   1-octadecanoyl-sn-glycerol 3-phosphate + H2O => Glycerol 3-phosphate + H+ + octadecanoate (n-C18:0)  (cytosol)
   Genes: WP_000487668.1 or WCY_RS00225

82. glycerol-3-phosphate acyltransferase (C18:1), EC 2.3.1.15
   Glycerol 3-phosphate + cis-octadec-11-enoyl-[acyl-carrier protein] (n-C18:1) => 1-octadec-11-enoyl-sn-glycerol 3-phosphate + acyl carrier protein  (cytosol)
   Genes: (WP_001272796.1 or WCY_RS23110) or (WCY_RS04245 and WCY_RS15185)

83. 1-octadec-7-enoyl-sn-glycerol 3-phosphate O-acyltransferase (n-C18:1), EC 2.3.1.51
   1-octadec-11-enoyl-sn-glycerol 3-phosphate + cis-octadec-11-enoyl-[acyl-carrier protein] (n-C18:1) => acyl carrier protein + 1,2-dioctadec-11-enoyl-sn-glycerol 3-phosphate  (cytosol)
   Genes: WCY_RS04485 or WP_001162829.1 or WP_000965712.1

84. CDP-diacylglycerol synthetase (n-C18:1), EC 2.7.7.41
   CTP + H+ + 1,2-dioctadec-11-enoyl-sn-glycerol 3-phosphate => CDP-1,2-dioctadec-11-enoylglycerol + Diphosphate  (cytosol)
   Genes: WCY_RS20190 or WP_000922441.1

85. CDP-Diacylglycerol pyrophostatase (n-C18:1), EC 3.6.1.26
   CDP-1,2-dioctadec-11-enoylglycerol + H2O => CMP + 2 H+ + 1,2-dioctadec-11-enoyl-sn-glycerol 3-phosphate  (cytosol)
   Genes: WP_001298413.1 or WCY_RS23785

86. Phosphatidylglycerol synthase (n-C18:1), EC 2.7.8.5
   CDP-1,2-dioctadec-11-enoylglycerol + Glycerol 3-phosphate => CMP + H+ + Phosphatidylglycerophosphate (dioctadec-11-enoyl, n-C18:1)  (cytosol)
   Genes: WP_001160187.1 or WCY_RS11215

87. phosphatidylglycerol phosphate phosphatase (n-C18:1), EC 3.1.3.27
   H2O + Phosphatidylglycerophosphate (dioctadec-11-enoyl, n-C18:1) => Phosphatidylglycerol (dioctadec-11-enoyl, n-C18:1) + phosphate  (cytosol)
   Genes: (WP_000154049.1 or WCY_RS18605) or (WP_001256550.1 or WCY_RS14045)

88. Phosphatidylserine syntase (n-C18:1), EC 2.7.8.8
   CDP-1,2-dioctadec-11-enoylglycerol + L-serine => CMP + H+ + phosphatidylserine (dioctadec-11-enoyl, n-C18:1)  (cytosol)
   Genes: WCY_RS07115

89. Phosphatidylserine decarboxylase (n-C18:1), EC 4.1.1.65
   H+ + phosphatidylserine (dioctadec-11-enoyl, n-C18:1) => CO2 + phosphatidylethanolamine (dioctadec-11-enoyl, n-C18:1)  (cytosol)
   Genes: WCY_RS22440 or WP_000934942.1

90. Lysophospholipase L1 (2-acylglycerophosphotidate, n-C18:1), EC 3.1.1.5
   1-octadec-11-enoyl-sn-glycerol 3-phosphate + H2O => Glycerol 3-phosphate + H+ + octadecenoate (n-C18:1)  (cytosol)
   Genes: WCY_RS00225 or WP_000487668.1

91. anteisopentadecanoyl-glycerol-3-phosphate O-acyltransferase, EC 2.3.1.15
   fa4coa,Anteiso-C15:0 CoA Anteisopentadecanoyl-CoA + Glycerol 3-phosphate + H+ => 1-anteisopentadecanoyl-sn-glycerol 3-phosphate (12-methyl-tetradecanoyl, anteiso-C15) + CoA  (cytosol)
   Genes: (WCY_RS23110 or WP_001272796.1) or (WCY_RS15185 and WCY_RS04245)

92. anteisopentadecanoyl-1-acylglycerol-3-phosphate O-acyltransferase, EC 2.3.1.51
   1-anteisopentadecanoyl-sn-glycerol 3-phosphate (12-methyl-tetradecanoyl, anteiso-C15) + fa4coa,Anteiso-C15:0 CoA Anteisopentadecanoyl-CoA => CoA + H+ + 1,2-dianteisopentadecanoyl-sn-glycerol 3-phosphate (12-methyl-tetradecanoyl, anteiso-C15)  (cytosol)
   Genes: WP_000965712.1 or WP_001162829.1 or WCY_RS04485

93. anteisopentadecanoyl-phosphatidate cytidylyltransferase, EC 2.7.7.41
   CTP + H+ + 1,2-dianteisopentadecanoyl-sn-glycerol 3-phosphate (12-methyl-tetradecanoyl, anteiso-C15) => CDP-1,2-dianteisopentadecanoylglycerol (12-methyl-tetradecanoyl, anteiso-C15) + Diphosphate  (cytosol)
   Genes: WP_000922441.1 or WCY_RS20190

94. anteisopentadecanoyl-CDPdiacylglycerolsn-glycerol-3-phosphate 3-phosphatidyltransferase, EC 2.7.8.5
   CDP-1,2-dianteisopentadecanoylglycerol (12-methyl-tetradecanoyl, anteiso-C15) + Glycerol 3-phosphate => CMP + H+ + Phosphatidylglycerophosphate (12-methyl-tetradecanoyl, anteiso-C15)  (cytosol)
   Genes: WCY_RS11215 or WP_001160187.1

95. anteisopentadecanoyl-Phosphatidylglycerophosphate phosphohydrolase, EC 3.1.3.27
   H2O + Phosphatidylglycerophosphate (12-methyl-tetradecanoyl, anteiso-C15) => Phosphatidylglycerol (12-methyl-tetradecanoyl, anteiso-C15) + phosphate  (cytosol)
   Genes: (WP_000154049.1 or WCY_RS18605) or (WP_001256550.1 or WCY_RS14045)

96. anteisopentadecanoyl-CDPdiacylglycerol-serine O-phosphatidyltransferase, EC 2.7.8.8
   CDP-1,2-dianteisopentadecanoylglycerol (12-methyl-tetradecanoyl, anteiso-C15) + L-serine => CMP + H+ + Phosphatidylserine (12-methyl-tetradecanoyl, anteiso-C15)  (cytosol)
   Genes: WCY_RS07115

97. anteisopentadecanoyl-phosphatidylserine decarboxylase, EC 4.1.1.65
   H+ + Phosphatidylserine (12-methyl-tetradecanoyl, anteiso-C15) => CO2 + Phosphatidylethanolamine (12-methyl-tetradecanoyl, anteiso-C15)  (cytosol)
   Genes: WP_000934942.1 or WCY_RS22440

98. anteisoheptadecanoyl-glycerol-3-phosphate O-acyltransferase, EC 2.3.1.15
   fa12coa,Anteiso-C17:0 CoA Anteisoheptadecanoyl-CoA + Glycerol 3-phosphate => 1-anteisoheptadecanoyl-sn-glycerol 3-phosphate (14-methyl-hexadecanoyl, anteiso-C17) + CoA  (cytosol)
   Genes: (WP_001272796.1 or WCY_RS23110) or (WCY_RS15185 and WCY_RS04245)

99. anteisoheptadecanoyl-1-acylglycerol-3-phosphate O-acyltransferase, EC 2.3.1.51
   1-anteisoheptadecanoyl-sn-glycerol 3-phosphate (14-methyl-hexadecanoyl, anteiso-C17) + fa12coa,Anteiso-C17:0 CoA Anteisoheptadecanoyl-CoA => CoA + 1,2-dianteisoheptadecanoyl-sn-glycerol 3-phosphate (14-methyl-hexadecanoyl, anteiso-C17)  (cytosol)
   Genes: WP_000965712.1 or WP_001162829.1 or WCY_RS04485

100. anteisoheptadecanoyl-phosphatidate cytidylyltransferase, EC 2.7.7.41
   CTP + H+ + 1,2-dianteisoheptadecanoyl-sn-glycerol 3-phosphate (14-methyl-hexadecanoyl, anteiso-C17) => CDP-1,2-dianteisoheptadecanoylglycerol (14-methyl-hexadecanoyl, anteiso-C17) + Diphosphate  (cytosol)
   Genes: WCY_RS20190 or WP_000922441.1

101. anteisoheptadecanoyl-CDPdiacylglycerolsn-glycerol-3-phosphate 3-phosphatidyltransferase, EC 2.7.8.5
   CDP-1,2-dianteisoheptadecanoylglycerol (14-methyl-hexadecanoyl, anteiso-C17) + Glycerol 3-phosphate => CMP + H+ + Phosphatidylglycerophosphate (14-methyl-hexadecanoyl, anteiso-C17)  (cytosol)
   Genes: WCY_RS11215 or WP_001160187.1

102. anteisoheptadecanoyl-Phosphatidylglycerophosphate phosphohydrolase, EC 3.1.3.27
   H2O + Phosphatidylglycerophosphate (14-methyl-hexadecanoyl, anteiso-C17) => Phosphatidylglycerol (14-methyl-hexadecanoyl, anteiso-C17) + phosphate  (cytosol)
   Genes: (WP_000154049.1 or WCY_RS18605) or (WCY_RS14045 or WP_001256550.1)

103. anteisoheptadecanoyl-CDPdiacylglycerol-serine O-phosphatidyltransferase, EC 2.7.8.8
   CDP-1,2-dianteisoheptadecanoylglycerol (14-methyl-hexadecanoyl, anteiso-C17) + L-serine => CMP + H+ + Phosphatidylserine (14-methyl-hexadecanoyl, anteiso-C17)  (cytosol)
   Genes: WCY_RS07115

Subsystem: Glycerophospholipid metabolism